One subsystem of Path2Models BMID000000141513, a genome-scale metabolic model of Thermomonospora curvata (strain ATCC 19995 / DSM 43183 / JCM 3096 / NCIMB 10081): 1 reaction and 1 gene.
The model assigns no subsystems; reactions are grouped by the KEGG pathway of their KEGG reaction, so a group may be only a fragment of its pathway. Arrows are two-way because the pipeline did not curate directions.

reaction | equation | compartment | EC | gene rule | PMID
sedoheptulose-7-phosphate:D-glyceraldehyde-3-phosphate glycolaldehydetransferase | sedoheptulose 7-phosphate(2-) + 1-deoxy-1-imino-D-erythrose 4-phosphate <=> 3-amino-3-deoxy-D-fructose 6-phosphate + D-ribose 5-phosphate | intracellular | 2.2.1.-, 2.2.1.1 | Tcur_2214 | -

Subsystem: Biosynthesis of ansamycins